One subsystem of AGORA2 Streptococcus agalactiae STIR CD 14, a genome-scale metabolic model of Streptococcus agalactiae STIR CD 14, version 2.01: 61 reactions and 35 genes.

- CMP + 2 proton + Plasmenylethanolamine ⇌ 1-Alkenyl-2-acylglycerol + CDP-ethanolamine(1-) in the cytosol. R07384, encoded by mraY or SAG0124_RS119290.
- N-Acetyl-beta-D-mannosaminyl-1,4-N-acetyl-D- glucosaminyldiphosphoundecaprenol + 45 CDPglycerol ⇌ 45 CMP + 45 proton + Prenol-45n teichoic acid in the cytosol. CDP-glycerol polyglycerophosphate glycerophosphotransferase, no gene assigned.
- 45 D-alanine + 45 ATP + Prenol-45n teichoic acid → 45 AMP + 45 Water + 45 Diphosphate + Prenol-45n teichoic acid-alanine substituted in the cytosol. D-alanine-polyphosphoribitol ligase, encoded by SAG0124_RS117915 and (dltC or SAG0124_RS117920) and SAG0124_RS117910 and SAG0124_RS117925.
- Peptidoglycan polymer (n-1 subunits) + Prenol-45n teichoic acid-alanine substituted ⇌ glycerol teichoic acid (n=45), linked, D-ala substituted + Undecaprenyl phosphate in the cytosol. Teichoic acid D-alanine substituted export, no gene assigned.
- UDP-N-acetyl-alpha-D-glucosamine(2-) + Undecaprenyl phosphate → UMP + Undecaprenyl diphospho N-acetyl-glucosamine in the cytosol. UDP-N-acetylglucosamine:undecaprenylphosphate N-acetylglucosamine -1-phosphate transferase (EC 2.7.8.33), encoded by SAG0124_RS116980.
- Water + 30 UDP-N-acetyl-D-galactosamine(2-) + 30 UDPglucose ⇌ minor teichoic acid (acetylgalactosamine glucose phosphate, n=30) + 30 UDP + 30 UMP in the cytosol. Minor teichoic acid synthesis (n=30), no gene assigned.
- UDP-N-acetylmuramoyl-L-alanyl-gamma-D-glutamyl-L-lysyl-D-alanyl-D-alanine + Undecaprenyl phosphate → Undecaprenyl-diphospho-N-acetylmuramoyl-L-alanyl-gamma-D-glutamyl-L-lysyl-D-alanyl-D-alanine + UMP in the cytosol. phospho-N-acetylmuramoyl-pentapeptide-transferase (gamma-glutamate) (EC 2.7.8.13), encoded by mraY or SAG0124_RS119290.
- Undecaprenyl-diphospho-N-acetylmuramoyl-L-alanyl-gamma-D-glutamyl-L-lysyl-D-alanyl-D-alanine + UDP-N-acetyl-alpha-D-glucosamine(2-) → proton + Undecaprenyl-diphospho-N-acetylmuramoyl-(N-acetylglucosamine)-L-alanyl-gamma-D-glutamyl-L-lysyl-D-alanyl-D-alanine + UDP in the cytosol. UDP-N-acetylglucosamine-N-acetylmuramyl-(pentapeptide)pyrophosphoryl-undecaprenol N-acetylglucosamine transferase (EC 2.4.1.227), encoded by SAG0124_RS114440 or QOR44_RS02635.
- ATP + Ammonium + Undecaprenyl-diphospho-N-acetylmuramoyl-(N-acetylglucosamine)-L-alanyl-gamma-D-glutamyl-L-lysyl-D-alanyl-D-alanine → ADP + proton + hydrogenphosphate + Undecaprenyl-diphospho-N-acetylmuramoyl-(N-acetylglucosamine)-L-alanyl-D-isoglutaminyl-L-lysyl-D-alanyl-D-alanine in the cytosol. glutamine synthetase (uaaGgla) (EC 6.3.1.2), encoded by SAG0124_RS118045.
- Undecaprenyl phosphate + UDP-N-acetylmuramoyl-L-alanyl-D-glutamyl-meso-2,6-diaminopimeloyl-D-alanyl-D-alanine → Undecaprenyl-diphospho-N-acetylmuramoyl-L-alanyl-D-glutamyl-meso-2,6-diaminopimeloyl-D-alanyl-D-alanine + UMP in the cytosol. phospho-N-acetylmuramoyl-pentapeptide-transferase (meso-2,6-diaminopimelate) (EC 2.7.8.13), encoded by mraY or SAG0124_RS119290.
- UDP-N-acetyl-alpha-D-glucosamine(2-) + Undecaprenyl-diphospho-N-acetylmuramoyl-L-alanyl-D-glutamyl-meso-2,6-diaminopimeloyl-D-alanyl-D-alanine → proton + Undecaprenyl-diphospho-N-acetylmuramoyl-(N-acetylglucosamine)-L-ala-D-glu-meso-2,6-diaminopimeloyl-D-ala-D-ala + UDP in the cytosol. UDP-N-acetylglucosamine-N-acetylmuramyl-(pentapeptide)pyrophosphoryl-undecaprenol N-acetylglucosamine transferase (EC 2.4.1.227), encoded by SAG0124_RS114440 or QOR44_RS02635.
- ATP + Ammonium + Undecaprenyl-diphospho-N-acetylmuramoyl-(N-acetylglucosamine)-L-ala-D-glu-meso-2,6-diaminopimeloyl-D-ala-D-ala → ADP + proton + hydrogenphosphate + Undecaprenyl-diphospho-N-acetylmuramoyl-(N-acetylglucosamine)-L-alanyl-D-glutaminyl-meso-2,6-diaminopimeloyl-D-alanyl-D-alanine in the cytosol. glutamine synthetase (uaagmda) (EC 6.3.1.2), encoded by SAG0124_RS118045.
- Peptidoglycan polymer (n-1 subunits) + proton + Undecaprenyl-diphospho-N-acetylmuramoyl-(N-acetylglucosamine)-L-ala-D-glu-meso-2,6-diaminopimeloyl-D-ala-D-ala → Peptidoglycan polymer (n subunits) + Carbon dioxide + Undecaprenyl diphosphate in the cytosol. Peptidoglycan subunit synthesis, encoded by SAG0124_RS115015 or SAG0124_RS111065 or SAG0124_RS119240.
- Water + Undecaprenyl diphosphate → proton + hydrogenphosphate + Undecaprenyl phosphate in the cytosol. undecaprenyl-diphosphatase (EC 3.6.1.27), encoded by SAG0124_RS116970 or WP_000905325.1.
- Peptidoglycan polymer (n-1 subunits) + Prenol-45n teichoic acid-glucose substituted ⇌ glycerol teichoic acid (n=45), linked, glucose substituted + Undecaprenyl phosphate in the cytosol. Teichoic acid glucose substituted export, no gene assigned.
- Peptidoglycan polymer (n-1 subunits) + Prenol-45n teichoic acid ⇌ glycerol teichoic acid (n=45), linked, unsubstituted + Undecaprenyl phosphate in the cytosol. Teichoic acid unsubstituted export, no gene assigned.
- Prenol-45n teichoic acid + 45 UDPglucose ⇌ 45 proton + Prenol-45n teichoic acid-glucose substituted + 45 UDP in the cytosol. Polyglycerol-phosphate alpha-glucosyltransferase, no gene assigned.
- Ethanolamine → Acetaldehyde + Ammonium in the cytosol. Ethanolamine ammonia-lyase (EC 4.3.1.7), encoded by WP_000572890.1 or SAG0124_RS116630.
- Acetyl-CoA + D-Glucosamine 1-phosphate → N-Acetyl-D-glucosamine 1-phosphate + Coenzyme A + proton in the cytosol. glucosamine-1-phosphate N-acetyltransferase (EC 2.3.1.157), encoded by 1154848.3.1828_5_4.peg.
- ATP + Ammonium + Undecaprenyl-diphospho-N-acetylmuramoyl-(N-acetylglucosamine)-L-alanyl-D-glutamyl-L-lysyl-D-alanyl-D-alanine → ADP + proton + hydrogenphosphate + Undecaprenyl-diphospho-N-acetylmuramoyl-(N-acetylglucosamine)-L-alanyl-D-glutaminyl-L-lysyl-D-alanyl-D-alanine in the cytosol. glutamine synthetase (uaaAgld) (EC 6.3.1.2), encoded by SAG0124_RS118045.
- Glycerol 3-phosphate + fa6coa,Iso-C16:0 CoA Isohexadecanoyl-CoA ⇌ 1-hexadecanoyl-sn-glycerol 3-phosphate + Coenzyme A in the cytosol. Hexadecanoyl(palmitoyl)-glycerol-3-phosphate O-acyltransferase, encoded by WP_001021319.1 or (SAG0124_RS120185 and SAG0124_RS116505).
- 1,2-Diisoheptadecanoyl-sn-glycerol + UDPglucose ⇌ proton + Monoglucosyl-1,2 diisoheptadecanoylglycerol + UDP in the cytosol. isoheptadecanoyl-UDP-glucosyltransferase (monoglucosyl), no gene assigned.
- Monoglucosyl-1,2 diisoheptadecanoylglycerol + UDPglucose ⇌ Diglucosyl-1,2 diisoheptadecanoylglycerol + proton + UDP in the cytosol. isoheptadecanoyl-UDP-glucosyltransferase (diglucosyl), no gene assigned.
- 24 CDPglycerol + Diglucosyl-1,2 diisoheptadecanoylglycerol ⇌ 24 CMP + 24 proton + Isoheptadecanoyllipoteichoic acid (n=24), linked, unsubstituted in the cytosol. isoheptadecanoyl-lipoteichoic acid synthesis (n=24), linked, unsubstituted (EC 2.7.8.12), no gene assigned.
- Isoheptadecanoyllipoteichoic acid (n=24), linked, unsubstituted + 24 UDPglucose ⇌ 24 proton + Isoheptadecanoyllipoteichoic acid (n=24), linked, glucose substituted + 24 UDP in the cytosol. Isoheptadecanoyl-lipoteichoic acid synthesis n=24 linked glucose substituted, no gene assigned.
- 24 D-alanine + 24 ATP + Isoheptadecanoyllipoteichoic acid (n=24), linked, unsubstituted → 24 AMP + 24 Water + Isoheptadecanoyllipoteichoic acid (n=24), linked, D-alanine substituted + 24 Diphosphate in the cytosol. Isoheptadecanoyl-lipoteichoic acid synthesis n=24 unlinked D-alanine substituted, encoded by SAG0124_RS117925.
- Isoheptadecanoyllipoteichoic acid (n=24), linked, unsubstituted + 24 UDP-N-acetyl-alpha-D-glucosamine(2-) ⇌ 24 proton + Isoheptadecanoyllipoteichoic acid (n=24), linked, N-acetyl-D-glucosamine + 24 UDP in the cytosol. isoheptadecanoyl-lipoteichoic acid synthesis (n=24), linked, N-acetylglucosamine substituted (EC 2.7.8.-), encoded by SAG0124_RS116980.
- D-Glucosamine 1-phosphate ⇌ D-Glucosamine 6-phosphate in the cytosol. phosphoglucosamine mutase (EC 5.4.2.10), encoded by 1154848.3.1000_3.peg.
- Glycerol 3-phosphate + Stearoyl-CoA (n-C18:0CoA) → 1-octadecanoyl-sn-glycerol 3-phosphate + Coenzyme A in the cytosol. Stearoyl-glycerol-3-phosphate O-acyltransferase, encoded by WP_001021319.1 or (SAG0124_RS116505 and SAG0124_RS120185).
- 1,2-Diacyl-sn-glycerol (dioctadecanoyl, n-C18:0) + UDPglucose → proton + Monoglucosyl-1,2 distearoylglycerol + UDP in the cytosol. Stearoyl-UDP-glucosyltransferase monoglucosyl, no gene assigned.
- Monoglucosyl-1,2 distearoylglycerol + UDPglucose → Diglucosyl-1,2 distearoylglycerol + proton + UDP in the cytosol. Stearoyl-UDP-glucosyltransferase diglucosyl, no gene assigned.
- 24 CDPglycerol + Diglucosyl-1,2 distearoylglycerol ⇌ 24 CMP + 24 proton + Stearoyllipoteichoic acid (n=24), linked, unsubstituted in the cytosol. stearoyl-lipoteichoic acid synthesis (n=24), linked, unsubstituted (EC 2.7.8.12), no gene assigned.
- Stearoyllipoteichoic acid (n=24), linked, unsubstituted + 24 UDPglucose ⇌ 24 proton + Stearoyllipoteichoic acid (n=24), linked, glucose substituted + 24 UDP in the cytosol. Stearoyl-lipoteichoic acsd synthesis n=24 linked glucose substituted, no gene assigned.
- 24 D-alanine + 24 ATP + Stearoyllipoteichoic acid (n=24), linked, unsubstituted → 24 AMP + 24 Water + 24 Diphosphate + Stearoyllipoteichoic acid (n=24), linked, D-alanine substituted in the cytosol. Stearoyl-lipoteichoic acid synthesis n=24 unlinked D-alanine substituted, encoded by SAG0124_RS117925.
- Stearoyllipoteichoic acid (n=24), linked, unsubstituted + 24 UDP-N-acetyl-alpha-D-glucosamine(2-) ⇌ 24 proton + Stearoyllipoteichoic acid (n=24), linked, N-acetyl-D-glucosamine + 24 UDP in the cytosol. stearoyl-lipoteichoic acid synthesis (n=24), linked, N-acetylglucosamine substituted (EC 2.7.8.-), encoded by SAG0124_RS116980.
- Glycerol 3-phosphate + Tetradecanoyl-CoA (n-C14:0CoA) ⇌ 1-tetradecanoyl-sn-glycerol 3-phosphate + Coenzyme A in the cytosol. Tetradecanoyl-CoA(myristoyl)-glycerol-3-phosphate O-acyltransferase, encoded by WP_001021319.1 or (SAG0124_RS116505 and SAG0124_RS120185).
- dTDP-4-dehydro-6-deoxy-alpha-D-glucose(2-) → dTDP-4-dehydro-6-deoxy-L-mannose(2-) in the cytosol. DTDP-4-Dehydrorhamnose 3, 5-Epimerase (EC 5.1.3.13), encoded by SAG0124_RS118860 or WP_000139163.1.
- 24 CDPglycerol + Diglucosyl-1,2 dianteisoheptadecanoylglycerol ⇌ Anteisoheptadecanoyllipoteichoic acid (n=24), linked, unsubstituted + 24 CMP + 24 proton in the cytosol. anteisoheptadecanoyl-lipoteichoic acid synthesis (n=24), linked, unsubstituted (EC 2.7.8.12), no gene assigned.
- Anteisoheptadecanoyllipoteichoic acid (n=24), linked, unsubstituted + 24 UDPglucose ⇌ Anteisoheptadecanoyllipoteichoic acid (n=24), linked, glucose substituted + 24 proton + 24 UDP in the cytosol. Anteisoheptadecanoyl-lipoteichoic acid synthesis n=24 linked glucose substituted, no gene assigned.
- Anteisoheptadecanoyllipoteichoic acid (n=24), linked, unsubstituted + 24 D-alanine + 24 ATP → Anteisoheptadecanoyllipoteichoic acid (n=24), linked, D-alanine substituted + 24 AMP + 24 Water + 24 Diphosphate in the cytosol. Anteisoheptadecanoyl-lipoteichoic acid synthesis n=24 unlinked D-alanine substituted, encoded by SAG0124_RS117925.
- Anteisoheptadecanoyllipoteichoic acid (n=24), linked, unsubstituted + 24 UDP-N-acetyl-alpha-D-glucosamine(2-) ⇌ Anteisoheptadecanoyllipoteichoic acid (n=24), linked, N-acetyl-D-glucosamine + 24 proton + 24 UDP in the cytosol. anteisoheptadecanoyl-lipoteichoic acid synthesis (n=24), linked, N-acetylglucosamine substituted (EC 2.7.8.-), encoded by SAG0124_RS116980.
- 24 D-alanine + 24 ATP + Myristoyllipoteichoic acid (n=24), linked, unsubstituted → 24 AMP + 24 Water + Myristoyllipoteichoic acid (n=24), linked, D-alanine substituted + 24 Diphosphate in the cytosol. Myristoyl-lipoteichoic acid synthesis n=24 unlinked D-alanine substituted, encoded by SAG0124_RS117925.
- 24 D-alanine + 24 ATP + Palmitoyllipoteichoic acid (n=24), linked, unsubstituted → 24 AMP + 24 Water + Palmitoyllipoteichoic acid (n=24), linked, D-alanine substituted + 24 Diphosphate in the cytosol. Palmitoyl-lipoteichoic acid synthesis n=24 unlinked D-alanine substituted, encoded by SAG0124_RS117925.
- Anteisopentadecanoyllipoteichoic acid (n=24), linked, unsubstituted + 24 D-alanine + 24 ATP → Anteisopentadecanoyllipoteichoic acid (n=24), linked, D-alanine substituted + 24 AMP + 24 Water + 24 Diphosphate in the cytosol. Anteisopentadecanoyl-lipoteichoic acid synthesis n=24 unlinked D-alanine substituted, encoded by SAG0124_RS117925.
- 24 D-alanine + 24 ATP + Isotetradecanoyllipoteichoic acid (n=24), linked, unsubstituted → 24 AMP + 24 Water + Isotetradecanoyllipoteichoic acid (n=24), linked, D-alanine substituted + 24 Diphosphate in the cytosol. Isotetradecanoyl-lipoteichoic acid synthesis n=24 unlinked D-alanine substituted, encoded by SAG0124_RS117925.
- 24 D-alanine + 24 ATP + Isopentadecanoyllipoteichoic acid (n=24), linked, unsubstituted → 24 AMP + 24 Water + Isopentadecanoyllipoteichoic acid (n=24), linked, D-alanine substituted + 24 Diphosphate in the cytosol. Isopentadecanoyl-lipoteichoic acid synthesis n=24 unlinked D-alanine substituted, encoded by SAG0124_RS117925.
- 24 D-alanine + 24 ATP + Isohexadecanoyllipoteichoic acid (n=24), linked, unsubstituted → 24 AMP + 24 Water + Isohexadecanoyllipoteichoic acid (n=24), linked, D-alanine substituted + 24 Diphosphate in the cytosol. Isohexadecanoyl-lipoteichoic acid synthesis n=24 unlinked D-alanine substituted, encoded by SAG0124_RS117925.
- Myristoyllipoteichoic acid (n=24), linked, unsubstituted + 24 UDP-N-acetyl-alpha-D-glucosamine(2-) ⇌ 24 proton + Myristoyllipoteichoic acid (n=24), linked, N-acetyl-D-glucosamine + 24 UDP in the cytosol. myristoyl-lipoteichoic acid synthesis (n=24), linked, N-acetylglucosamine substituted (EC 2.7.8.-), encoded by SAG0124_RS116980.
- Palmitoyllipoteichoic acid (n=24), linked, unsubstituted + 24 UDP-N-acetyl-alpha-D-glucosamine(2-) ⇌ 24 proton + Palmitoyllipoteichoic acid (n=24), linked, N-acetyl-D-glucosamine + 24 UDP in the cytosol. palmitoyl-lipoteichoic acid synthesis (n=24), linked, N-acetylglucosamine substituted (EC 2.7.8.-), encoded by SAG0124_RS116980.
- Anteisopentadecanoyllipoteichoic acid (n=24), linked, unsubstituted + 24 UDP-N-acetyl-alpha-D-glucosamine(2-) ⇌ Anteisopentadecanoyllipoteichoic acid (n=24), linked, N-acetyl-D-glucosamine + 24 proton + 24 UDP in the cytosol. anteisopentadecanoyl-lipoteichoic acid synthesis (n=24), linked, N-acetylglucosamine substituted (EC 2.7.8.-), encoded by SAG0124_RS116980.
- Isotetradecanoyllipoteichoic acid (n=24), linked, unsubstituted + 24 UDP-N-acetyl-alpha-D-glucosamine(2-) ⇌ 24 proton + Isotetradecanoyllipoteichoic acid (n=24), linked, N-acetyl-D-glucosamine + 24 UDP in the cytosol. isotetradecanoyl-lipoteichoic acid synthesis (n=24), linked, N-acetylglucosamine substituted (EC 2.7.8.-), encoded by SAG0124_RS116980.
- Isopentadecanoyllipoteichoic acid (n=24), linked, unsubstituted + 24 UDP-N-acetyl-alpha-D-glucosamine(2-) ⇌ 24 proton + Isopentadecanoyllipoteichoic acid (n=24), linked, N-acetyl-D-glucosamine + 24 UDP in the cytosol. isopentadecanoyl-lipoteichoic acid synthesis (n=24), linked, N-acetylglucosamine substituted (EC 2.7.8.-), encoded by SAG0124_RS116980.
- Isohexadecanoyllipoteichoic acid (n=24), linked, unsubstituted + 24 UDP-N-acetyl-alpha-D-glucosamine(2-) ⇌ 24 proton + Isohexadecanoyllipoteichoic acid (n=24), linked, N-acetyl-D-glucosamine + 24 UDP in the cytosol. isohexadecanoyl-lipoteichoic acid synthesis (n=24), linked, N-acetylglucosamine substituted (EC 2.7.8.-), encoded by SAG0124_RS116980.
- proton + Nicotinamide adenine dinucleotide phosphate - reduced + UDP-N-acetyl-3-O-(1-carboxyvinyl)-D-glucosamine → Nicotinamide adenine dinucleotide phosphate + UDP-N-acetylmuramate in the cytosol. UDP-N-acetylenolpyruvoylglucosamine reductase (EC 1.1.1.158), encoded by murB or SAG0124_RS120250.
- L-alanine + ATP + UDP-N-acetylmuramate → ADP + proton + hydrogenphosphate + UDP-N-acetylmuramoyl-L-alanine in the cytosol. UDP-N-acetylmuramoyl-L-alanine synthetase (EC 6.3.2.8), encoded by SAG0124_RS112630.
- ATP + D-Glutamate + UDP-N-acetylmuramoyl-L-alanine → ADP + proton + hydrogenphosphate + UDP-N-acetylmuramoyl-L-alanyl-D-glutamate in the cytosol. UDP-N-acetylmuramoyl-L-alanyl-D-glutamate synthetase (EC 6.3.2.9), encoded by WP_000849675.1 or SAG0124_RS114445.
- ATP + L-lysine + UDP-N-acetylmuramoyl-L-alanyl-D-glutamate ⇌ ADP + proton + hydrogenphosphate + UDP-N-acetylmuramoyl-L-alanyl-alpha-D-glutamyl-L-lysine in the cytosol. UDP-N-acetylmuramoyl-L-alanyl-D-glutamate:L-lysine ligase, encoded by SAG0124_RS118605 or WP_000412413.1.
- meso-2,6-Diaminoheptanedioate + ATP + UDP-N-acetylmuramoyl-L-alanyl-D-glutamate → ADP + proton + hydrogenphosphate + UDP-N-acetylmuramoyl-L-alanyl-D-gamma-glutamyl-meso-2,6-diaminopimelate in the cytosol. UDP-N-acetylmuramoyl-L-alanyl-D-glutamyl-meso-2,6-diaminopimelate synthetase (EC 6.3.2.13), no gene assigned.
- D-Alanyl-D-alanine + ATP + UDP-N-acetylmuramoyl-L-alanyl-D-gamma-glutamyl-meso-2,6-diaminopimelate → ADP + proton + hydrogenphosphate + UDP-N-acetylmuramoyl-L-alanyl-D-glutamyl-meso-2,6-diaminopimeloyl-D-alanyl-D-alanine in the cytosol. UDP-N-acetylmuramoyl-L-alanyl-D-glutamyl-meso-2,6-diaminopimeloyl-D-alanyl-D-alanine synthetase (EC 6.3.2.15), no gene assigned.
- Farnesyl diphosphate + 8 Isopentenyl diphosphate → 8 Diphosphate + Undecaprenyl diphosphate in the cytosol. Undecaprenyl diphosphate synthase (EC 2.5.1.31), encoded by SAG0124_RS117600.
- 2-Octaprenyl-6-methoxy-1,4-benzoquinone + S-Adenosyl-L-methionine → 2-Octaprenyl-3-methyl-6-methoxy-1,4-benzoquinone + S-Adenosyl-L-homocysteine + proton in the cytosol. URFGTT (EC 2.1.1.-), encoded by 1154848.3.477_13.peg or 1154848.3.479_13.peg.

Subsystem: Cell wall biosynthesis